# Ubiquinone and other terpenoid-quinone biosynthesis - Campylobacter fetus subsp. testudinum 03-427
KEGG pathway camp00130
Organism: Campylobacter fetus subsp. testudinum 03-427 (Prokaryotes > Bacteria > Campylobacterota > Campylobacter)
Derived from the reference map by orthology, which does not show that the pathway is active here.
Class: Metabolism > Metabolism of cofactors and vitamins

Ubiquinone (UQ), also called coenzyme Q, and plastoquinone (PQ) are electron carriers in oxidative phosphorylation and photosynthesis, respectively. The quinoid nucleus of ubiquinone is derived from the shikimate pathway; 4-hydroxybenzoate is directly formed from chorismate in bacteria, while it can be formed from either chorismate or tyrosine in yeast. The following biosynthesis of terpenoid moiety involves reactions of prenylation, decarboxylation, and three hydroxylations alternating with three methylations. The order of these reactions are somewhat different between bacteria and yeast. Phylloquinone (vitamin K1), menaquinone (vitamin K2), and tocopherol (vitamin E) are fat-soluble vitamins. Phylloquinone is a compound present in all photosynthetic plants serving as a cofactor for photosystem I-mediated electron transport. Menaquinone is an obligatory component of the electron-transfer pathway in bacteria.

## Menaquinone biosynthesis, modified futalosine pathway (module M00931, complete in this genome)
1) Chorismate => 3-[(1-Carboxyvinyl)oxy]benzoate. Chorismate <=> 3-[(1-Carboxyvinyl)oxy]benzoate + H2O (R10666, EC 4.2.1.151). Catalysed by chorismate dehydratase: mqnA2 (CFT03427_1515).
2) 3-[(1-Carboxyvinyl)oxy]benzoate => 6-Amino-6-deoxyfutalosine. S-Adenosyl-L-methionine + 3-[(1-Carboxyvinyl)oxy]benzoate + H2O <=> 6-Amino-6-deoxyfutalosine + L-Methionine + HCO3- (R10667, EC 2.5.1.120). Catalysed by aminodeoxyfutalosine synthase: CFT03427_0588.
3) 6-Amino-6-deoxyfutalosine => Dehypoxanthine futalosine. 6-Amino-6-deoxyfutalosine + H2O <=> Dehypoxanthine futalosine + Adenine (R10668, EC 3.2.2.30). Catalysed by adenosylhomocysteine/aminodeoxyfutalosine nucleosidase: pfs (CFT03427_1475).
4) Dehypoxanthine futalosine => Cyclic dehypoxanthine futalosine. Dehypoxanthine futalosine + S-Adenosyl-L-methionine <=> Cyclic dehypoxanthine futalosine + 5'-Deoxyadenosine + L-Methionine (R08588, EC 1.21.98.1). Catalysed by cyclic dehypoxanthinyl futalosine synthase: mqnC (CFT03427_0795).
5) Cyclic dehypoxanthine futalosine => 1,4-Dihydroxy-6-naphthoate. Cyclic dehypoxanthine futalosine <=> 1,4-Dihydroxy-6-naphthoate + Glycerone (R08589, EC 4.1.99.29). Catalysed by 5,8-dihydroxy-2-naphthoate synthase: mqnD (CFT03427_0212).

## Further reactions
4-Hydroxybenzoate + all-trans-Polyprenyl diphosphate => 4-Hydroxy-3-polyprenylbenzoate. all-trans-Polyprenyl diphosphate + 4-Hydroxybenzoate <=> 4-Hydroxy-3-polyprenylbenzoate + Diphosphate (R05000, EC 2.5.1.39). Catalysed by 4-hydroxybenzoate polyprenyltransferase: ubiA (CFT03427_0225).
2-Methoxy-6-all-trans-polyprenyl-1,4-benzoquinol => 5-Methoxy-2-methyl-3-(all-trans-polyprenyl)benzene-1,4-diol. S-Adenosyl-L-methionine + 2-Methoxy-6-all-trans-polyprenyl-1,4-benzoquinol <=> S-Adenosyl-L-homocysteine + 5-Methoxy-2-methyl-3-(all-trans-polyprenyl)benzene-1,4-diol (R09737, EC 2.1.1.201). Catalysed by demethylmenaquinone methyltransferase / 2-methoxy-6-polyprenyl-1,4-benzoquinol methylase: ubiE (CFT03427_0263).
Demethylmenaquinol => Menaquinol. Demethylmenaquinol + S-Adenosyl-L-methionine <=> Menaquinol + S-Adenosyl-L-homocysteine (R09736, EC 2.1.1.163). Catalysed by demethylmenaquinone methyltransferase / 2-methoxy-6-polyprenyl-1,4-benzoquinol methylase: ubiE.
4-Hydroxy-3-polyprenylbenzoate => 2-Polyprenylphenol. 2-Polyprenylphenol + CO2 <=> 4-Hydroxy-3-polyprenylbenzoate (R04985, EC 4.1.1.98). Catalysed by 4-hydroxy-3-polyprenylbenzoate decarboxylase: menA (CFT03427_0594); flavin prenyltransferase: ubiX (CFT03427_1614).
6-Amino-6-deoxyfutalosine => Futalosine. 6-Amino-6-deoxyfutalosine + H2O <=> Futalosine + Ammonia (R10695, EC 3.5.4.40). Catalysed by aminodeoxyfutalosine deaminase: CFT03427_1464.
2-Polyprenyl-6-methoxy-1,4-benzoquinone + S-Adenosyl-L-methionine <=> 2-Polyprenyl-3-methyl-6-methoxy-1,4-benzoquinone + S-Adenosyl-L-homocysteine (R08774). Catalysed by demethylmenaquinone methyltransferase / 2-methoxy-6-polyprenyl-1,4-benzoquinol methylase: ubiE.

## Modules complete in this genome
Menaquinone biosynthesis, modified futalosine pathway (M00931)
